Transport, extracellular in Streptococcus agalactiae GB00018 (part 2 of 3)
Subsystem of AGORA2 Streptococcus agalactiae GB00018, a genome-scale metabolic model of Streptococcus agalactiae GB00018, version 2.01. It holds 474 reactions and 136 genes.

160. beta-glucuronidase reaction product export Diclofenac (DCFte)
   Diclofenac [cytosol] => Diclofenac [extracellular space]

161. transport of D-Glucuronate Di-N-Desethylamiodarone Glucuronide Conjugate (DDEA_Glc) (DDEA_GLCt)
   Di-N-Desethylamiodarone Glucuronide Conjugate (DDEA_Glc) [extracellular space] => Di-N-Desethylamiodarone Glucuronide Conjugate (DDEA_Glc) [cytosol]
   Genes: 1154895.3.1537_58.peg or 1154895.3.1538_58.peg or 1154895.3.1539_58.peg

162. beta-glucuronidase reaction product export Di-N-Desethylamiodarone (DDEA) (DDEAte)
   Di-N-Desethylamiodarone (DDEA) [cytosol] => Di-N-Desethylamiodarone (DDEA) [extracellular space]

163. transport of D-Glucuronate Desmethylastemozole Glucuronide (DES_ASTZL_GLCt)
   Desmethylastemozole Glucuronide [extracellular space] => Desmethylastemozole Glucuronide [cytosol]
   Genes: 1154895.3.1537_58.peg or 1154895.3.1538_58.peg or 1154895.3.1539_58.peg

164. beta-glucuronidase reaction product export Desmethylastemizole (DES_ASTZLte)
   Desmethylastemizole [cytosol] => Desmethylastemizole [extracellular space]

165. Gemcitabine (2,2-difluorodeoxycytidine) Purine nucleoside ABC transporter (DFDCYTDabc)
   ATP [cytosol] + Gemcitabine [extracellular space] + H2O [cytosol] => ADP [cytosol] + Gemcitabine [cytosol] + H+ [cytosol] + phosphate [cytosol]
   Genes: 1154895.3.1763_23.peg or 1154895.3.1769_22.peg or 1154895.3.1770_23.peg or 1154895.3.1771_24.peg or 1154895.3.1772_25.peg

166. 2,2-Difluorodeoxyuridine export (DFDURIte)
   2,2-Difluorodeoxyuridine [cytosol] => 2,2-Difluorodeoxyuridine [extracellular space]
   Genes: 1154895.3.1763_23.peg or 1154895.3.1769_22.peg or 1154895.3.1770_23.peg or 1154895.3.1771_24.peg or 1154895.3.1772_25.peg

167. transport of D-Glucuronate Digoxin 16-Glucuronide (DIGOXIN_GLCt)
   Digoxin 16-Glucuronide [extracellular space] => Digoxin 16-Glucuronide [cytosol]
   Genes: 1154895.3.1537_58.peg or 1154895.3.1538_58.peg or 1154895.3.1539_58.peg

168. beta-glucuronidase reaction product export Digoxin (DIGOXINte)
   Digoxin [cytosol] => Digoxin [extracellular space]

169. transport of D-Glucuronate Deleobuvir Glucuronide (DLB_GLCt)
   Deleobuvir Glucuronide [extracellular space] => Deleobuvir Glucuronide [cytosol]
   Genes: 1154895.3.1537_58.peg or 1154895.3.1538_58.peg or 1154895.3.1539_58.peg

170. beta-glucuronidase reaction product export Deleobuvir (DLBte)
   Deleobuvir [cytosol] => Deleobuvir [extracellular space]

171. beta-glucuronidase reaction product export 5-O-Desmethyl Donepezil (DNPZ_5DESte)
   5-O-Desmethyl Donepezil [cytosol] => 5-O-Desmethyl Donepezil [extracellular space]

172. beta-glucuronidase reaction product export 6-O-Desmethyldonepezil (DNPZ_6DESte)
   6-O-Desmethyldonepezil [cytosol] => 6-O-Desmethyldonepezil [extracellular space]

173. transport of D-Glucuronate Donepezil Metabolite M11 (DNPZ_M11t)
   Donepezil Metabolite M11 [extracellular space] => Donepezil Metabolite M11 [cytosol]
   Genes: 1154895.3.1537_58.peg or 1154895.3.1538_58.peg or 1154895.3.1539_58.peg

174. transport of D-Glucuronate Donepezil Metabolite M12 (DNPZ_M12t)
   Donepezil Metabolite M12 [extracellular space] => Donepezil Metabolite M12 [cytosol]
   Genes: 1154895.3.1537_58.peg or 1154895.3.1538_58.peg or 1154895.3.1539_58.peg

175. transport of D-Glucuronate Donepezil Metabolite M13 (DNPZ_M13t)
   Donepezil Metabolite M13 [extracellular space] => Donepezil Metabolite M13 [cytosol]
   Genes: 1154895.3.1537_58.peg or 1154895.3.1538_58.peg or 1154895.3.1539_58.peg

176. transport of D-Glucuronate Donepezil Metabolite M14 (DNPZ_M14t)
   Donepezil Metabolite M14 [extracellular space] => Donepezil Metabolite M14 [cytosol]
   Genes: 1154895.3.1537_58.peg or 1154895.3.1538_58.peg or 1154895.3.1539_58.peg

177. beta-glucuronidase reaction product export Donepezil Metabolite M9 (DNPZ_M9te)
   Donepezil Metabolite M9 [cytosol] => Donepezil Metabolite M9 [extracellular space]

178. transport of D-Glucuronate Etravarine Dihydroxylated Glucuronide (DOH_ETR_GLCt)
   Etravarine Dihydroxylated Glucuronide [extracellular space] => Etravarine Dihydroxylated Glucuronide [cytosol]
   Genes: 1154895.3.1537_58.peg or 1154895.3.1538_58.peg or 1154895.3.1539_58.peg

179. beta-glucuronidase reaction product export Etravarine Dihydroxylated (M4  M5  M6) (DOH_ETRte)
   Etravarine Dihydroxylated (M4, M5, M6) [cytosol] => Etravarine Dihydroxylated (M4, M5, M6) [extracellular space]

180. transport of D-Glucuronate Dihydroxyvoriconazole Glucuronide (DOH_VCZ_GLCt)
   Dihydroxyvoriconazole Glucuronide [extracellular space] => Dihydroxyvoriconazole Glucuronide [cytosol]
   Genes: 1154895.3.1537_58.peg or 1154895.3.1538_58.peg or 1154895.3.1539_58.peg

181. beta-glucuronidase reaction product export Dihydroxyvoriconazole (DOH_VCZte)
   Dihydroxyvoriconazole [cytosol] => Dihydroxyvoriconazole [extracellular space]

182. Deoxyribose transport via ABC system (DRIBabc)
   ATP [cytosol] + 2-deoxy-D-ribose [extracellular space] + H2O [cytosol] => ADP [cytosol] + 2-deoxy-D-ribose [cytosol] + H+ [cytosol] + phosphate [cytosol]
   Genes: SAG0304_RS117585 and SAG0304_RS117590 and SAG0304_RS117580 and SAG0304_RS117575
   MetaNetX MNXR53371

183. transport of D-Glucuronate Dextrorphan O-Glucuronide (DXO_GLCt)
   Dextrorphan O-Glucuronide [extracellular space] => Dextrorphan O-Glucuronide [cytosol]
   Genes: 1154895.3.1537_58.peg or 1154895.3.1538_58.peg or 1154895.3.1539_58.peg

184. beta-glucuronidase reaction product export Dextrorphan (DXOte)
   Dextrorphan [cytosol] => Dextrorphan [extracellular space]

185. D-Lactate Transport via Proton Symport (D_LACt2)
   H+ [extracellular space] + D-lactate [extracellular space] <=> H+ [cytosol] + D-lactate [cytosol]
   MetaNetX MNXR97838

186. transport of D-Glucuronate Efavirenz Glucuronide (EFV_GLCt)
   Efavirenz Glucuronide [extracellular space] => Efavirenz Glucuronide [cytosol]
   Genes: 1154895.3.1537_58.peg or 1154895.3.1538_58.peg or 1154895.3.1539_58.peg

187. beta-glucuronidase reaction product export Efavirenz (EFVte)
   Efavirenz [cytosol] => Efavirenz [extracellular space]

188. transport of D-Glucuronate Eltrombopag Glucuronide (M2) (ELTR_GLCt)
   Eltrombopag Glucuronide (M2) [extracellular space] => Eltrombopag Glucuronide (M2) [cytosol]
   Genes: 1154895.3.1537_58.peg or 1154895.3.1538_58.peg or 1154895.3.1539_58.peg

189. transport of D-Glucuronate Eltrombopag M3 (Glucuronide Conjugate) (ELTR_M3t)
   Eltrombopag M3 (Glucuronide Conjugate) [extracellular space] => Eltrombopag M3 (Glucuronide Conjugate) [cytosol]
   Genes: 1154895.3.1537_58.peg or 1154895.3.1538_58.peg or 1154895.3.1539_58.peg

190. transport of D-Glucuronate Eltrombopag M4 (Glucuronide Conjugate) (ELTR_M4t)
   Eltrombopag M4 (Glucuronide Conjugate) [extracellular space] => Eltrombopag M4 (Glucuronide Conjugate) [cytosol]
   Genes: 1154895.3.1537_58.peg or 1154895.3.1538_58.peg or 1154895.3.1539_58.peg

191. beta-glucuronidase reaction product export Eltrombopag (ELTRte)
   Eltrombopag [cytosol] => Eltrombopag [extracellular space]

192. beta-glucuronidase reaction product export estradiol (ESTRADIOLte)
   Estradiol c [cytosol] => Estradiol c [extracellular space]

193. Transport of estradiol-17-glucuronide (ESTRADIOLup)
   17beta-estradiol 3-glucosiduronic acid [extracellular space] => 17beta-estradiol 3-glucosiduronic acid [cytosol]
   Genes: 1154895.3.1537_58.peg or 1154895.3.1538_58.peg or 1154895.3.1539_58.peg

194. beta-glucuronidase reaction product export estriol (ESTRIOLte)
   Estriol c [cytosol] => Estriol c [extracellular space]

195. beta-glucuronidase reaction product export estrone (ESTRONEt)
   Estrone cytosol [cytosol] => Estrone cytosol [extracellular space]

196. Transport of Estrone-3-glucuronide (ESTRONEup)
   estrone 3-glucosiduronic acid [extracellular space] => estrone 3-glucosiduronic acid [cytosol]
   Genes: 1154895.3.1537_58.peg or 1154895.3.1538_58.peg or 1154895.3.1539_58.peg

197. ethanol reversible transport via proton symport (ETOHt2r)
   Ethanol [extracellular space] + H+ [extracellular space] <=> Ethanol [cytosol] + H+ [cytosol]

198. transport of D-Glucuronate Ezetimibe Glucuronide (EZTMB_GLCt)
   Ezetimibe Glucuronide [extracellular space] => Ezetimibe Glucuronide [cytosol]
   Genes: 1154895.3.1537_58.peg or 1154895.3.1538_58.peg or 1154895.3.1539_58.peg

199. beta-glucuronidase reaction product export Ezetimibe (EZTMBte)
   Ezetimibe [cytosol] => Ezetimibe [extracellular space]

200. iron (II) transport via ABC system (FE2abc)
   ATP [cytosol] + Fe2+ [extracellular space] + H2O [cytosol] => ADP [cytosol] + Fe2+ [cytosol] + H+ [cytosol] + phosphate [cytosol]
   MetaNetX MNXR2211

201. iron (III) transport via ABC system (FE3abc), EC 3.6.3.30
   ATP [cytosol] + Fe3+ [extracellular space] + H2O [cytosol] => ADP [cytosol] + Fe3+ [cytosol] + H+ [cytosol] + phosphate [cytosol]
   MetaNetX MNXR2227

202. Ferrichrome transport via ABC module (FECRMabc)
   ATP [cytosol] + Ferrichrome [extracellular space] + H2O [cytosol] => ADP [cytosol] + Ferrichrome [cytosol] + H+ [cytosol] + phosphate [cytosol]
   Genes: (unknown gene and SAG0304_RS110780 and unknown genes and (SAG0304_RS110770 or SAG0304_RS115730))
   MetaNetX MNXR2233

203. iron (III) dicitrate transport via ABC system (FEDCabc)
   ATP [cytosol] + 2 Citrate [extracellular space] + Fe3+ [extracellular space] + H2O [cytosol] => ADP [cytosol] + 2 Citrate [cytosol] + Fe3+ [cytosol] + H+ [cytosol] + phosphate [cytosol]
   Genes: SAG0304_RS110765
   MetaNetX MNXR2236

204. Folate Transport by ABCa11 (FOLABCCte)
   ATP [cytosol] + Folate [cytosol] + H2O [cytosol] => ADP [cytosol] + Folate [extracellular space] + H+ [cytosol] + phosphate [cytosol]
   Genes: 1154895.3.151_27.peg

205. formate transport via diffusion (FORt)
   Formate [extracellular space] <=> Formate [cytosol]

206. D-fructose transport via PEP:Pyr PTS (FRUpts)
   D-Fructose [extracellular space] + Phosphoenolpyruvate [cytosol] => D-Fructose 1-phosphate [cytosol] + Pyruvate [cytosol]
   Genes: SAG0304_RS111635 and SAG0304_RS115475 and SAG0304_RS115475 and unknown gene and SAG0304_RS115475
   MetaNetX MNXR82881

207. transport of D-Glucuronate fluvstatin-glucuronide (FVSGLUCt)
   fluvstatin-glucuronide [extracellular space] => fluvstatin-glucuronide [cytosol]
   Genes: 1154895.3.1537_58.peg or 1154895.3.1538_58.peg or 1154895.3.1539_58.peg

208. transport of D-Glucuronate des-isopropyl-dihydro-fluvastatin-tetranor-glucuronide (FVSTETGLUt)
   des-isopropyl-dihydro-fluvastatin-tetranor-glucuronide [extracellular space] => des-isopropyl-dihydro-fluvastatin-tetranor-glucuronide [cytosol]
   Genes: 1154895.3.1537_58.peg or 1154895.3.1538_58.peg or 1154895.3.1539_58.peg

209. beta-glucuronidase reaction product export des-isopropyl-dihydro-fluvastatin-tetranor (FVSTETte)
   des-isopropyl-dihydro-fluvastatin-tetranor [cytosol] => des-isopropyl-dihydro-fluvastatin-tetranor [extracellular space]

210. beta-glucuronidase reaction product export fluvastatin (FVSte)
   fluvastatin [cytosol] => fluvastatin [extracellular space]

211. Galactitol transport via PEP:Pyr PTS (GALTpts)
   galactitol [extracellular space] + Phosphoenolpyruvate [cytosol] => Galactitol 1-phosphate [cytosol] + Pyruvate [cytosol]
   Genes: SAG0304_RS111635 and SAG0304_RS116920 and unknown genes
   MetaNetX MNXR2532

212. D-galactose transport via ABC system (GALabc), EC 3.6.3.17
   ATP [cytosol] + D-Galactose [extracellular space] + H2O [cytosol] => ADP [cytosol] + D-Galactose [cytosol] + H+ [cytosol] + phosphate [cytosol]
   MetaNetX MNXR50923

213. D-glucosamine transport via PEP:Pyr PTS (GAMpts)
   D-Glucosamine [extracellular space] + Phosphoenolpyruvate [cytosol] => D-Glucosamine 6-phosphate [cytosol] + Pyruvate [cytosol]
   Genes: SAG0304_RS111635 and unknown gene
   MetaNetX MNXR2545

214. gbbtn[c] ABC transport (GBBTNabc)
   ATP [cytosol] + gamma-butyrobetaine [extracellular space] + H2O [cytosol] => ADP [cytosol] + gamma-butyrobetaine [cytosol] + H+ [cytosol] + phosphate [cytosol]
   Genes: SAG0304_RS116955 and SAG0304_RS116950 and SAG0304_RS116955
   MetaNetX MNXR93926

215. transport of D-Glucuronate glucuronide-conjugate of 3-methoxy-acetaminophen (GLC3MEACPt)
   glucuronide-conjugate of 3-methoxy-acetaminophen [extracellular space] => glucuronide-conjugate of 3-methoxy-acetaminophen [cytosol]
   Genes: 1154895.3.1537_58.peg or 1154895.3.1538_58.peg or 1154895.3.1539_58.peg

216. glucuronate transport in via proton symport (GLCURt2r)
   D-glucuronate [extracellular space] + H+ [extracellular space] <=> D-glucuronate [cytosol] + H+ [cytosol]
   MetaNetX MNXR2684

217. D-glucose transport via ABC system (GLCabc), EC 3.6.3.17
   ATP [cytosol] + D-glucose [extracellular space] + H2O [cytosol] => ADP [cytosol] + D-glucose [cytosol] + H+ [cytosol] + phosphate [cytosol]
   Genes: SAG0304_RS113110
   MetaNetX MNXR93922

218. D-glucose transport via PEP:Pyr PTS (GLCpts)
   D-glucose [extracellular space] + Phosphoenolpyruvate [cytosol] => D-Glucose 6-phosphate [cytosol] + Pyruvate [cytosol]
   Genes: (SAG0304_RS111635 and unknown genes or (SAG0304_RS113265 and SAG0304_RS113265)
   MetaNetX MNXR93928

219. L-glutamine transport via ABC system (GLNabc), EC 3.6.3.21
   ATP [cytosol] + L-glutamine [extracellular space] + H2O [cytosol] => ADP [cytosol] + L-glutamine [cytosol] + H+ [cytosol] + phosphate [cytosol]
   Genes: 1154895.3.990_24.peg
   MetaNetX MNXR2704

220. transport of D-Glucuronate Galantamine Glucuronide (GLTMN_GLCt)
   Galantamine Glucuronide [extracellular space] => Galantamine Glucuronide [cytosol]
   Genes: 1154895.3.1537_58.peg or 1154895.3.1538_58.peg or 1154895.3.1539_58.peg

221. beta-glucuronidase reaction product export Galantamine (GLTMNte)
   Galantamine [cytosol] => Galantamine [extracellular space]

222. L-glutamate transport via proton symport, reversible (GLUt2r)
   L-glutamate [extracellular space] + H+ [extracellular space] <=> L-glutamate [cytosol] + H+ [cytosol]
   MetaNetX MNXR31615

223. Glycyl-L-asparagine transport via ABC system (GLYASNabc)
   ATP [cytosol] + Glycyl-L-asparagine [extracellular space] + H2O [cytosol] => ADP [cytosol] + Glycyl-L-asparagine [cytosol] + H+ [cytosol] + phosphate [cytosol]
   Genes: SAG0304_RS117410 or (SAG0304_RS117420 or SAG0304_RS114620) or (SAG0304_RS117415 or SAG0304_RS114625) or SAG0304_RS117430
   MetaNetX MNXR66738

224. Glycyl-L-aspartate transport via ABC system (GLYASPabc)
   ATP [cytosol] + Glycyl-L-aspartate [extracellular space] + H2O [cytosol] => ADP [cytosol] + Glycyl-L-aspartate [cytosol] + H+ [cytosol] + phosphate [cytosol]
   Genes: SAG0304_RS117410 or (SAG0304_RS114620 or SAG0304_RS117420) or (SAG0304_RS114625 or SAG0304_RS117415) or SAG0304_RS117430
   MetaNetX MNXR66732

225. Glycine betaine transport via ABC system (GLYBabc)
   ATP [cytosol] + glycine betaine [extracellular space] + H2O [cytosol] => ADP [cytosol] + glycine betaine [cytosol] + H+ [cytosol] + phosphate [cytosol]
   Genes: (SAG0304_RS116950 and SAG0304_RS116955 and SAG0304_RS116955) or SAG0304_RS119165 or SAG0304_RS0110010 or SAG0304_RS116950
   MetaNetX MNXR2744

226. Glycine betaine transport via proton symport, reversible (GLYBt2r)
   glycine betaine [extracellular space] + H+ [extracellular space] <=> glycine betaine [cytosol] + H+ [cytosol]
   Genes: SAG0304_RS116490 or SAG0304_RS116495
   MetaNetX MNXR2745

227. glycerol-3-phosphate transport in via proton symport irreversible (GLYC3Pti)
   Glycerol 3-phosphate [extracellular space] + H+ [extracellular space] => Glycerol 3-phosphate [cytosol] + H+ [cytosol]
   Genes: SAG0304_RS114960 or WP_000914221.1

228. Gly-Cys ABC transporter (GLYCYSabc)
   ATP [cytosol] + Gly-Cys [extracellular space] + H2O [cytosol] => ADP [cytosol] + Gly-Cys [cytosol] + H+ [cytosol] + phosphate [cytosol]
   Genes: SAG0304_RS117410 or (SAG0304_RS114620 or SAG0304_RS117420) or (SAG0304_RS114625 or SAG0304_RS117415) or SAG0304_RS117430
   MetaNetX MNXR29608

229. Glycerol Transport via Channel (GLYCt)
   Glycerol [cytosol] <=> Glycerol [extracellular space]
   Genes: SAG0304_RS115290 or SAG0304_RS114025
   MetaNetX MNXR100343

230. Glycyl-L-glutamine transport via ABC system (GLYGLNabc)
   ATP [cytosol] + Glycyl-L-glutamine [extracellular space] + H2O [cytosol] => ADP [cytosol] + Glycyl-L-glutamine [cytosol] + H+ [cytosol] + phosphate [cytosol]
   Genes: SAG0304_RS117410 or (SAG0304_RS114620 or SAG0304_RS117420) or (SAG0304_RS114625 or SAG0304_RS117415) or SAG0304_RS117430
   MetaNetX MNXR66739

231. Glycyl-L-glutamate transport via ABC system (GLYGLUabc)
   ATP [cytosol] + Glycyl-L-glutamate [extracellular space] + H2O [cytosol] => ADP [cytosol] + Glycyl-L-glutamate [cytosol] + H+ [cytosol] + phosphate [cytosol]
   Genes: SAG0304_RS117410 or (SAG0304_RS114620 or SAG0304_RS117420) or (SAG0304_RS117415 or SAG0304_RS114625) or SAG0304_RS117430
   MetaNetX MNXR66729

232. Transport of Glycylleucine by the Apical Pept1 Amino Acid Transporters (GLYLEUPEPT1tc)
   Glycylleucine [extracellular space] + H+ [extracellular space] => Glycylleucine [cytosol] + H+ [cytosol]
   Genes: SAG0304_RS117410 or (SAG0304_RS114620 or SAG0304_RS117420) or (SAG0304_RS117415 or SAG0304_RS114625) or SAG0304_RS117430
   MetaNetX MNXR100350

233. Glycyl-L-methionine transport via ABC system (GLYMETabc)
   ATP [cytosol] + Glycyl-L-methionine [extracellular space] + H2O [cytosol] => ADP [cytosol] + Glycyl-L-methionine [cytosol] + H+ [cytosol] + phosphate [cytosol]
   Genes: SAG0304_RS117410 or (SAG0304_RS114620 or SAG0304_RS117420) or (SAG0304_RS117415 or SAG0304_RS114625) or SAG0304_RS117430
   MetaNetX MNXR66730

234. Glycyl-L-phenylalanine transport via ABC system (GLYPHEabc)
   ATP [cytosol] + Glycylphenylalanine [extracellular space] + H2O [cytosol] => ADP [cytosol] + Glycylphenylalanine [cytosol] + H+ [cytosol] + phosphate [cytosol]
   Genes: SAG0304_RS117410 or (SAG0304_RS117420 or SAG0304_RS114620) or (SAG0304_RS117415 or SAG0304_RS114625) or SAG0304_RS117430
   MetaNetX MNXR29610

235. Glycyl-L-proline transport via ABC system (GLYPROabc)
   ATP [cytosol] + Glycylproline [extracellular space] + H2O [cytosol] => ADP [cytosol] + Glycylproline [cytosol] + H+ [cytosol] + phosphate [cytosol]
   Genes: SAG0304_RS117410 or (SAG0304_RS114620 or SAG0304_RS117420) or (SAG0304_RS114625 or SAG0304_RS117415) or SAG0304_RS117430
   MetaNetX MNXR27780

236. Glycyl-L-tyrosine transport via ABC system (GLYTYRabc)
   ATP [cytosol] + Glycyl-L-tyrosine [extracellular space] + H2O [cytosol] => ADP [cytosol] + Glycyl-L-tyrosine [cytosol] + H+ [cytosol] + phosphate [cytosol]
   Genes: SAG0304_RS117410 or (SAG0304_RS114620 or SAG0304_RS117420) or (SAG0304_RS114625 or SAG0304_RS117415) or SAG0304_RS117430
   MetaNetX MNXR29611

237. transport of D-Glucuronate Gemfibrozil 1-O-Beta-Glucuronide (GMFL_GLCt)
   Gemfibrozil 1-O-Beta-Glucuronide [extracellular space] => Gemfibrozil 1-O-Beta-Glucuronide [cytosol]
   Genes: 1154895.3.1537_58.peg or 1154895.3.1538_58.peg or 1154895.3.1539_58.peg

238. transport of D-Glucuronate M3 Glucuronide (GMFL_MIII_GLCt)
   M3 Glucuronide [extracellular space] => M3 Glucuronide [cytosol]
   Genes: 1154895.3.1537_58.peg or 1154895.3.1538_58.peg or 1154895.3.1539_58.peg

239. beta-glucuronidase reaction product export Gemfibrozil M3 (Benzoic Acid Metabolite) (GMFL_MIIIte)
   Gemfibrozil M3 (Benzoic Acid Metabolite) [cytosol] => Gemfibrozil M3 (Benzoic Acid Metabolite) [extracellular space]

240. transport of D-Glucuronate M2 Glucuronide (GMFL_MII_GLCt)
   M2 Glucuronide [extracellular space] => M2 Glucuronide [cytosol]
   Genes: 1154895.3.1537_58.peg or 1154895.3.1538_58.peg or 1154895.3.1539_58.peg

241. beta-glucuronidase reaction product export Gemfibrozil M2 (Benzyl Alcohol Metabolite) (GMFL_MIIte)
   Gemfibrozil M2 (Benzyl Alcohol Metabolite) [cytosol] => Gemfibrozil M2 (Benzyl Alcohol Metabolite) [extracellular space]

242. transport of D-Glucuronate M1 Glucuronide (GMFL_MI_GLCt)
   M1 Glucuronide [extracellular space] => M1 Glucuronide [cytosol]
   Genes: 1154895.3.1537_58.peg or 1154895.3.1538_58.peg or 1154895.3.1539_58.peg

243. beta-glucuronidase reaction product export Gemfibrozil M1 (4-Ring Hydroxylated Metabolite) (GMFL_MIte)
   Gemfibrozil M1 (4-Ring Hydroxylated Metabolite) [cytosol] => Gemfibrozil M1 (4-Ring Hydroxylated Metabolite) [extracellular space]

244. beta-glucuronidase reaction product export Gemfibrozil (GMFLte)
   Gemfibrozil [cytosol] => Gemfibrozil [extracellular space]

245. transport of D-Glucuronate glucuronide-thiomethyl-acetaminophen conjugate (GTACMPt)
   glucuronide-thiomethyl-acetaminophen conjugate [extracellular space] => glucuronide-thiomethyl-acetaminophen conjugate [cytosol]
   Genes: 1154895.3.1537_58.peg or 1154895.3.1538_58.peg or 1154895.3.1539_58.peg

246. H2O Transport via Diffusion (H2Ot)
   H2O [extracellular space] <=> H2O [cytosol]
   MetaNetX MNXR98641

247. Heme transport via ABC system (HEMEti), EC 3.6.3.41
   ATP [cytosol] + H2O [cytosol] + Protoheme [extracellular space] => ADP [cytosol] + H+ [cytosol] + Protoheme [cytosol] + phosphate [cytosol]
   MetaNetX MNXR76153

248. Transport of L-Histidine by Y+ Transporter (HISCAT1)
   L-histidine [cytosol] <=> L-histidine [extracellular space]
   Genes: 1154895.3.1003_16.peg

249. Hydroxymethylpyrimidine transport via ABC (HMPyrABC)
   4-Amino-5-hydroxymethyl-2-methylpyrimidine [extracellular space] + ATP [cytosol] + H2O [cytosol] => 4-Amino-5-hydroxymethyl-2-methylpyrimidine [cytosol] + ADP [cytosol] + H+ [cytosol] + phosphate [cytosol]
   Genes: 1154895.3.1677_26.peg or 1154895.3.1678_29.peg or 1154895.3.1679_28.peg

250. transport of D-Glucuronate Hesperetin 3 7-Diglucuronide (HST_37_DIGLCt)
   Hesperetin 3,7-Diglucuronide [extracellular space] => Hesperetin 3,7-Diglucuronide [cytosol]
   Genes: 1154895.3.1537_58.peg or 1154895.3.1538_58.peg or 1154895.3.1539_58.peg

251. transport of D-Glucuronate Hesperetin 3-O-Glucuronide 7-Sulfate (HST_3GLC_7St)
   Hesperetin 3-O-Glucuronide 7-Sulfate [extracellular space] => Hesperetin 3-O-Glucuronide 7-Sulfate [cytosol]
   Genes: 1154895.3.1537_58.peg or 1154895.3.1538_58.peg or 1154895.3.1539_58.peg

252. beta-glucuronidase reaction product export Hesperetin 3-O-Sulfate (HST_3_Ste)
   Hesperetin 3-O-Sulfate [cytosol] => Hesperetin 3-O-Sulfate [extracellular space]

253. transport of D-Glucuronate Hesperetin 7-O-Glucuronide 3-Sulfate (HST_7GLC_3St)
   Hesperetin 7-O-Glucuronide 3-Sulfate [extracellular space] => Hesperetin 7-O-Glucuronide 3-Sulfate [cytosol]
   Genes: 1154895.3.1537_58.peg or 1154895.3.1538_58.peg or 1154895.3.1539_58.peg

254. beta-glucuronidase reaction product export Hesperetin 7-O-Sulfate (HST_7_Ste)
   Hesperetin 7-O-Sulfate [cytosol] => Hesperetin 7-O-Sulfate [extracellular space]

255. beta-glucuronidase reaction product export Hesperetin (HSTte)
   Hesperetin [cytosol] => Hesperetin [extracellular space]

256. transport of D-Glucuronate ibuprofen acyl glucuronide (IBUPGLUCt)
   ibuprofen acyl glucuronide [extracellular space] => ibuprofen acyl glucuronide [cytosol]
   Genes: 1154895.3.1537_58.peg or 1154895.3.1538_58.peg or 1154895.3.1539_58.peg

257. beta-glucuronidase reaction product export ibuprofen-S (IBUP_Ste)
   ibuprofen-S [cytosol] => ibuprofen-S [extracellular space]

258. L-isoleucine transport via ABC system (ILEabc)
   ATP [cytosol] + H2O [cytosol] + L-isoleucine [extracellular space] => ADP [cytosol] + H+ [cytosol] + L-isoleucine [cytosol] + phosphate [cytosol]
   Genes: 1154895.3.1089_24.peg or 1154895.3.1090_25.peg or 1154895.3.1091_26.peg or 1154895.3.1092_23.peg or 1154895.3.1093_22.peg
   MetaNetX MNXR3094

259. Transport of L-Isoleucine  via Diffusion (ILEtec)
   L-isoleucine [extracellular space] <=> L-isoleucine [cytosol]
   Genes: 1154895.3.1229_29.peg
   MetaNetX MNXR100824

260. L isoleucine transport in via proton symport (ILEt2)
   H+ [extracellular space] + L-isoleucine [extracellular space] => H+ [cytosol] + L-isoleucine [cytosol]
   Genes: SAG0304_RS114460 or SAG0304_RS114095

261. Transport of L-Isoleucine  via Sodium Symport (ILEt4)
   L-isoleucine [extracellular space] + Sodium [extracellular space] => L-isoleucine [cytosol] + Sodium [cytosol]
   Genes: 1154895.3.1144_27.peg
   MetaNetX MNXR100823

262. transport of D-Glucuronate Indomethacin Glucuronide (IMN_GLCt)
   Indomethacin Glucuronide [extracellular space] => Indomethacin Glucuronide [cytosol]
   Genes: 1154895.3.1537_58.peg or 1154895.3.1538_58.peg or 1154895.3.1539_58.peg

263. beta-glucuronidase reaction product export Indomethacin (IMNte)
   Indomethacin [cytosol] => Indomethacin [extracellular space]

264. transport of D-Glucuronate Indanyl Glucuronide M1 (INV_M1t)
   Indanyl Glucuronide M1 [extracellular space] => Indanyl Glucuronide M1 [cytosol]
   Genes: 1154895.3.1537_58.peg or 1154895.3.1538_58.peg or 1154895.3.1539_58.peg

265. beta-glucuronidase reaction product export Indinavir (INVte)
   Indinavir [cytosol] => Indinavir [extracellular space]

266. transport of D-Glucuronate Isosorbide 5-Mononitrate 2-Beta-D-Glucuronide (ISOSORBIDE_5MN_GLCt)
   Isosorbide 5-Mononitrate 2-Beta-D-Glucuronide [extracellular space] => Isosorbide 5-Mononitrate 2-Beta-D-Glucuronide [cytosol]
   Genes: 1154895.3.1537_58.peg or 1154895.3.1538_58.peg or 1154895.3.1539_58.peg

267. beta-glucuronidase reaction product export Isosorbide 5-Mononitrate (ISOSORBIDE_5MNte)
   Isosorbide 5-Mononitrate [cytosol] => Isosorbide 5-Mononitrate [extracellular space]

268. transport of D-Glucuronate Ketoprofen Glucuronide (KPROFEN_GLCt)
   Ketoprofen Glucuronide [extracellular space] => Ketoprofen Glucuronide [cytosol]
   Genes: 1154895.3.1537_58.peg or 1154895.3.1538_58.peg or 1154895.3.1539_58.peg

269. beta-glucuronidase reaction product export Ketoprofen (2-(3-Benzoylphenyl)Propionic Acid) (KPROFENte)
   Ketoprofen (2-(3-Benzoylphenyl)Propionic Acid) [cytosol] => Ketoprofen (2-(3-Benzoylphenyl)Propionic Acid) [extracellular space]

270. L-leucine transport via ABC system (LEUabc)
   ATP [cytosol] + H2O [cytosol] + L-leucine [extracellular space] => ADP [cytosol] + H+ [cytosol] + L-leucine [cytosol] + phosphate [cytosol]
   Genes: 1154895.3.1089_24.peg or 1154895.3.1090_25.peg or 1154895.3.1091_26.peg or 1154895.3.1092_23.peg or 1154895.3.1093_22.peg
   MetaNetX MNXR3222

271. L-leucine reversible transport via proton symport (LEUt2r)
   H+ [extracellular space] + L-leucine [extracellular space] <=> H+ [cytosol] + L-leucine [cytosol]
   Genes: SAG0304_RS114095 or SAG0304_RS114460
   MetaNetX MNXR3223

272. Transport of L-Leucine via Sodium Symport (LEUt4)
   L-leucine [extracellular space] + Sodium [extracellular space] => L-leucine [cytosol] + Sodium [cytosol]
   Genes: 1154895.3.1144_27.peg
   MetaNetX MNXR101056

273. beta-glucuronidase reaction product export Losartan-E3174/ losartan-M6 (LST4EXPte)
   Losartan-E3174/ losartan-M6 [cytosol] => Losartan-E3174/ losartan-M6 [extracellular space]

274. transport of D-Glucuronate Losartan-N1-glucuronide (LSTN1GLUCt)
   Losartan-N1-glucuronide [extracellular space] => Losartan-N1-glucuronide [cytosol]
   Genes: 1154895.3.1537_58.peg or 1154895.3.1538_58.peg or 1154895.3.1539_58.peg

275. transport of D-Glucuronate Losartan-M4 (glucuronide derivative) (LSTNM4t)
   Losartan-M4 (glucuronide derivative) [extracellular space] => Losartan-M4 (glucuronide derivative) [cytosol]
   Genes: 1154895.3.1537_58.peg or 1154895.3.1538_58.peg or 1154895.3.1539_58.peg

276. transport of D-Glucuronate Losartan-N2-glucuronide / Losartan-M7 (LSTNM7t)
   Losartan-N2-glucuronide / Losartan-M7 [extracellular space] => Losartan-N2-glucuronide / Losartan-M7 [cytosol]
   Genes: 1154895.3.1537_58.peg or 1154895.3.1538_58.peg or 1154895.3.1539_58.peg

277. beta-glucuronidase reaction product export Losartan (LSTNte)
   Losartan [cytosol] => Losartan [extracellular space]

278. L-lysine reversible transport via proton symport (LYSt2r)
   H+ [extracellular space] + L-lysine [extracellular space] <=> H+ [cytosol] + L-lysine [cytosol]
   Genes: 1154895.3.473_25.peg
   MetaNetX MNXR3355

279. L-Lactate Reversible Transport via Proton Symport (L_LACt2r)
   H+ [extracellular space] + L-lactate [extracellular space] <=> H+ [cytosol] + L-lactate [cytosol]
   MetaNetX MNXR101277

280. maltohexaose transport via ABC system (MALTHXabc)
   ATP [cytosol] + H2O [cytosol] + Maltohexaose [extracellular space] => ADP [cytosol] + H+ [cytosol] + Maltohexaose [cytosol] + phosphate [cytosol]
   Genes: SAG0304_RS114935 or SAG0304_RS114930 or SAG0304_RS114940
   MetaNetX MNXR55687

281. Maltotriose transport via ABC system (MALTTRabc), EC 3.6.3
   ATP [cytosol] + H2O [cytosol] + maltotriose [extracellular space] => ADP [cytosol] + H+ [cytosol] + maltotriose [cytosol] + phosphate [cytosol]
   Genes: SAG0304_RS114930 and SAG0304_RS114940 and SAG0304_RS114935 and unknown gene
   MetaNetX MNXR55689

282. maltose transport via ABC system (MALTabc), EC 3.6.3.19
   ATP [cytosol] + H2O [cytosol] + Maltose [extracellular space] => ADP [cytosol] + H+ [cytosol] + Maltose [cytosol] + phosphate [cytosol]
   Genes: SAG0304_RS113110 or (SAG0304_RS114935 and SAG0304_RS114930 and SAG0304_RS114940)
   MetaNetX MNXR3403

283. maltose transport via PEP:Pyr PTS (MALTpts)
   Maltose [extracellular space] + Phosphoenolpyruvate [cytosol] => Maltose 6-phosphate [cytosol] + Pyruvate [cytosol]
   Genes: SAG0304_RS111635 and SAG0304_RS113265 and SAG0304_RS113265 and unknown gene
   MetaNetX MNXR3404

284. D-mannose transport via PEP:Pyr PTS (MANpts)
   D-Mannose [extracellular space] + Phosphoenolpyruvate [cytosol] => D-Mannose 6-phosphate [cytosol] + Pyruvate [cytosol]
   Genes: (SAG0304_RS112815 or SAG0304_RS113220) or (SAG0304_RS111635 and SAG0304_RS112820 and SAG0304_RS112825 and unknown gene and SAG0304_RS112825)
   MetaNetX MNXR3429

285. transport of D-Glucuronate Midazolam-glucuronide (MDZGLCt)
   Midazolam-Glucuronide [extracellular space] => Midazolam-Glucuronide [cytosol]
   Genes: 1154895.3.1537_58.peg or 1154895.3.1538_58.peg or 1154895.3.1539_58.peg

286. transport of D-Glucuronate Midazolam Glucuronide (MDZ_GLCt)
   Midazolam Glucuronide [extracellular space] => Midazolam Glucuronide [cytosol]
   Genes: 1154895.3.1537_58.peg or 1154895.3.1538_58.peg or 1154895.3.1539_58.peg

287. beta-glucuronidase reaction product export Midazolam (MDZte)
   Midazolam [cytosol] => Midazolam [extracellular space]

288. L-methionyl-L-alanine transport via ABC system (METALAabc)
   ATP [cytosol] + H2O [cytosol] + L-methionyl-L-alanine [extracellular space] => ADP [cytosol] + H+ [cytosol] + L-methionyl-L-alanine [cytosol] + phosphate [cytosol]
   Genes: SAG0304_RS117410 or (SAG0304_RS114620 or SAG0304_RS117420) or (SAG0304_RS114625 or SAG0304_RS117415) or SAG0304_RS117430
   MetaNetX MNXR79907

289. D-methionine transport via ABC system (METDabc)
   ATP [cytosol] + H2O [cytosol] + D-Methionine [extracellular space] => ADP [cytosol] + H+ [cytosol] + D-Methionine [cytosol] + phosphate [cytosol]
   Genes: (SAG0304_RS114070 or SAG0304_RS111855 or SAG0304_RS110955) and unknown gene and (SAG0304_RS114085 or SAG0304_RS111860)
   MetaNetX MNXR3489

290. L-methionine S-oxide transport via ABC system (METSOX1abc)
   ATP [cytosol] + H2O [cytosol] + L-Methionine Sulfoxide [extracellular space] => ADP [cytosol] + H+ [cytosol] + L-Methionine Sulfoxide [cytosol] + phosphate [cytosol]
   Genes: unknown gene and (SAG0304_RS114070 or SAG0304_RS111855 or SAG0304_RS110955) and (SAG0304_RS114085 or SAG0304_RS111860)
   MetaNetX MNXR3496

291. L-methionine R-oxide transport via ABC system (METSOX2abc)
   ATP [cytosol] + H2O [cytosol] + L-methionine-R-sulfoxide [extracellular space] => ADP [cytosol] + H+ [cytosol] + L-methionine-R-sulfoxide [cytosol] + phosphate [cytosol]
   Genes: (SAG0304_RS114085 or SAG0304_RS111860) and (SAG0304_RS114070 or SAG0304_RS110955 or SAG0304_RS111855) and unknown gene
   MetaNetX MNXR27805

292. L-methionine transport via ABC system (METabc)
   ATP [cytosol] + H2O [cytosol] + L-methionine [extracellular space] => ADP [cytosol] + H+ [cytosol] + L-methionine [cytosol] + phosphate [cytosol]
   Genes: 1154895.3.1140_28.peg or 1154895.3.1141_27.peg or 1154895.3.1142_26.peg or 1154895.3.1616_23.peg or 1154895.3.1617_24.peg or 1154895.3.1618_25.peg or 1154895.3.1807_25.peg or 1154895.3.67_23.peg or 1154895.3.901_23.peg
   MetaNetX MNXR3503

293. transport of D-Glucuronate Misonidazole Glucuronide (MISO_GLCt)
   Misonidazole Glucuronide [extracellular space] => Misonidazole Glucuronide [cytosol]
   Genes: 1154895.3.1537_58.peg or 1154895.3.1538_58.peg or 1154895.3.1539_58.peg

294. beta-glucuronidase reaction product export Misonidazole (MISOte)
   Misonidazole [cytosol] => Misonidazole [extracellular space]

295. Menaquinone secretion (menaquinone 7) (MK7te)
   Menaquinone 7 [extracellular space] => Menaquinone 7 [cytosol]
   MetaNetX MNXR80882

296. mannitol transport via PEP:Pyr PTS (MNLpts)
   D-Mannitol [extracellular space] + Phosphoenolpyruvate [cytosol] => D-Mannitol 1-phosphate [cytosol] + Pyruvate [cytosol]
   Genes: unknown genes and SAG0304_RS111635
   MetaNetX MNXR38088

297. manganese transport via ABC system (MNabc), EC 3.6.3.35
   ATP [cytosol] + H2O [cytosol] + Mn2+ [extracellular space] => ADP [cytosol] + H+ [cytosol] + Mn2+ [cytosol] + phosphate [cytosol]
   Genes: SAG0304_RS114555 and SAG0304_RS114565 and unknown gene and SAG0304_RS114560
   MetaNetX MNXR19986

298. manganese transport in via proton symport (MNt2)
   H+ [extracellular space] + Mn2+ [extracellular space] => H+ [cytosol] + Mn2+ [cytosol]
   Genes: SAG0304_RS113580 or SAG0304_RS112005
   MetaNetX MNXR69476

299. transport of D-Glucuronate Morphine 3-Glucuronide (MRPHN_3GLCt)
   Morphine 3-Glucuronide [extracellular space] => Morphine 3-Glucuronide [cytosol]
   Genes: 1154895.3.1537_58.peg or 1154895.3.1538_58.peg or 1154895.3.1539_58.peg

300. transport of D-Glucuronate Morphine 6-Glucuronide (MRPHN_6GLCt)
   Morphine 6-Glucuronide [extracellular space] => Morphine 6-Glucuronide [cytosol]
   Genes: 1154895.3.1537_58.peg or 1154895.3.1538_58.peg or 1154895.3.1539_58.peg

301. beta-glucuronidase reaction product export Morphine (MRPHNte)
   Morphine [cytosol] => Morphine [extracellular space]

302. transport of D-Glucuronate Metronidazole Beta-D-Glucuronide (MTZ_GLCt)
   Metronidazole Beta-D-Glucuronide [extracellular space] => Metronidazole Beta-D-Glucuronide [cytosol]
   Genes: 1154895.3.1537_58.peg or 1154895.3.1538_58.peg or 1154895.3.1539_58.peg

303. beta-glucuronidase reaction product export Metronidazole (MTZte)
   Metronidazole [cytosol] => Metronidazole [extracellular space]

304. Nicotinic acid transport in via ABC transporter (NACabc)
   ATP [cytosol] + H2O [cytosol] + Nicotinate [extracellular space] => ADP [cytosol] + H+ [cytosol] + Nicotinate [cytosol] + phosphate [cytosol]
   Genes: 1154895.3.1112.peg

305. Sodium Proton Antiporter (H:Na Is 1:1) (NAt3_1)
   H+ [extracellular space] + Sodium [cytosol] <=> H+ [cytosol] + Sodium [extracellular space]
   Genes: (SAG0304_RS116450 or SAG0304_RS111090) or (unknown gene and (SAG0304_RS116450 or SAG0304_RS111090))
   MetaNetX MNXR101803

306. Transport of Ammonium ion (NH4tb), EC 3.2.1.18
   Ammonium [extracellular space] <=> Ammonium [cytosol]
   MetaNetX MNXR82602

307. transport of D-Glucuronate Nisoldipine (M5) Glucuronide (NSLDP_M5_GLCt)
   Nisoldipine (M5) Glucuronide [extracellular space] => Nisoldipine (M5) Glucuronide [cytosol]
   Genes: 1154895.3.1537_58.peg or 1154895.3.1538_58.peg or 1154895.3.1539_58.peg

308. beta-glucuronidase reaction product export Nisoldipine (M5) (NSLDP_M5te)
   Nisoldipine (M5) [cytosol] => Nisoldipine (M5) [extracellular space]

309. transport of D-Glucuronate Norverapamil Glucuronide (NVERP_GLCt)
   Norverapamil Glucuronide [extracellular space] => Norverapamil Glucuronide [cytosol]
   Genes: 1154895.3.1537_58.peg or 1154895.3.1538_58.peg or 1154895.3.1539_58.peg

310. beta-glucuronidase reaction product export Norverapamil (NVERPte)
   Norverapamil [cytosol] => Norverapamil [extracellular space]